Aminobenzoate degradation in [Clostridium] hylemonae
Subsystem of 89153.9 (emmamglass/ProbioticsAndWomensHealth), a genome-scale metabolic model of [Clostridium] hylemonae. It holds 6 reactions and 10 genes.
The model file names no subsystems; reactions are grouped by the subsystem or pathway that their identifiers have in BiGG, VMH, KEGG or MetaCyc, so a group may be only a fragment of its pathway.
Gene identifiers with a prefix, such as bfm:BP422_07935, appear to be sequence matches in KEGG and can belong to other species.

1. Acylamide aminohydrolase, EC 3.5.1.4
   Benzamide + H2O => Benzoate + NH3  (cytosol)
   Genes: bfm:BP422_07935 or vei:Veis_0353 or lagg:B0E33_10030

2. Benzoyl phosphate phosphohydrolase, EC 3.6.1.7
   Benzoyl phosphate + H2O => Phosphate + H+ + Benzoate  (cytosol)
   Genes: rgn:RGna_12575

3. vanillin:NAD oxidoreductase, EC 1.2.1.67
   Vanillin + H2O + NAD <=> Vanillate + NADH + 2 H+  (cytosol)
   Genes: pstg:E8M01_18255 or phr:C6569_00880

4. 4-Nitrophenylphosphatase, EC 3.1.3.1, 3.1.3.2, 3.1.3.41
   4-Nitrophenyl phosphate + H2O <=> PNP + Phosphate  (cytosol)
   Genes: csr:Cspa_c42150 or mmai:sS8_2787

5. 4-nitrophenol,NADH:oxygen oxidoreductase (2-hydroxylating), EC 1.14.13.29
   PNP + NADH + O2 + H+ <=> 4-Nitrocatechol + H2O + NAD  (cytosol)
   Genes: rxy:Rxyl_1858

6. 4-Hydroxybenzoate Carboxy-Lyase (Phenol-Forming), EC 4.1.1.61
   4-Hydroxybenzoate + H+ => Phenol + CO2  (cytosol)
   Genes: ttm:Tthe_0688